Xylene degradation - Escherichia coli 55989 (EAEC)
KEGG pathway eck00622
Organism: Escherichia coli 55989 (EAEC) (Prokaryotes > Bacteria > Enterobacteria > Escherichia)
Projected from a reference pathway through KEGG orthologs, so not all of it need apply to this organism.
Class: Metabolism > Xenobiotics biodegradation and metabolism

## Reactions
- 2-Hydroxy-2,4-pentadienoate => 4-Hydroxy-2-oxopentanoate. 2-Hydroxy-2,4-pentadienoate + H2O <=> 4-Hydroxy-2-oxopentanoate (R02601, EC 4.2.1.80). Catalysed by 2-keto-4-pentenoate hydratase: mhpD (EC55989_0357).
- 4-Hydroxy-2-oxopentanoate => Pyruvate + Acetaldehyde. Acetaldehyde + Pyruvate <=> 4-Hydroxy-2-oxopentanoate (R00750, EC 4.1.3.39). Catalysed by 4-hydroxy 2-oxovalerate aldolase: mhpE (EC55989_0359).
- Acetaldehyde <=> Acetyl-CoA. Acetaldehyde + CoA + NAD+ <=> Acetyl-CoA + NADH + H+ (R00228, EC 1.2.1.10). Catalysed by acetaldehyde dehydrogenase: mhpF (EC55989_0358).
- 2-Hydroxy-5-methyl-cis,cis-muconate <=> 2-Oxo-5-methyl-cis-muconate (R05389, EC 5.3.2.6). Catalysed by 4-oxalocrotonate tautomerase: EC55989_1592.
